model_Cauris2020 (icakin/Candidas): Phenylalanine, tyrosine and tryptophan biosynthesis
Organism: an organism or community that the file does not name
23 reactions and 21 genes.

1. Shikimate + NADP+ <=> 3-Dehydroshikimate + NADPH + H+ (R02413__cyto), EC 1.1.1.25, 1.1.1.282
   C00493_Shikimate + C00006_NADP+ <=> C00005_NADPH + C00080_H+ + C02637_3-Dehydroshikimate  (cytoplasmic)
   Genes: XP_025336072.1
   KEGG R02413

2. Oxaloacetate + L-Arogenate <=> L-Aspartate + Prephenate (R01731__cyto), EC 2.6.1.57, 2.6.1.78
   C00036_Oxaloacetate + C00826_L-Arogenate <=> C00049_L-Aspartate + C00254_Prephenate  (cytoplasmic)
   Genes: XP_025338163.1
   KEGG R01731

3. Prephenate + NADP+ => 3-(4-Hydroxyphenyl)pyruvate + CO2 + NADPH + H+ (R01730__cyto), EC 1.3.1.13
   C00254_Prephenate + C00006_NADP+ => C00005_NADPH + C01179_3-(4-Hydroxyphenyl)pyruvate + C00080_H+ + C00011  (cytoplasmic)
   Genes: XP_025336571.1
   KEGG R01730

4. L-Tyrosine + 2-Oxoglutarate <=> 3-(4-Hydroxyphenyl)pyruvate + L-Glutamate (R00734__cyto), EC 2.6.1.57, 2.6.1.5, 2.6.1.1, 2.6.1.9
   C00082_L-Tyrosine + C00026_2-Oxoglutarate <=> C01179_3-(4-Hydroxyphenyl)pyruvate + C00025_L-Glutamate  (cytoplasmic)
   Genes: XP_025334622.1 or XP_025338163.1 or XP_025339021.1
   KEGG R00734

5. L-Phenylalanine + 2-Oxoglutarate <=> Phenylpyruvate + L-Glutamate (R00694__cyto), EC 2.6.1.57, 2.6.1.5, 2.6.1.1, 2.6.1.9
   C00026_2-Oxoglutarate + C00079_L-Phenylalanine <=> C00166_Phenylpyruvate + C00025_L-Glutamate  (cytoplasmic)
   Genes: XP_025334622.1 or XP_025338163.1 or XP_025339021.1
   KEGG R00694

6. Prephenate => Phenylpyruvate + H2O + CO2 (R01373__cyto), EC 4.2.1.91, 4.2.1.51
   C00254_Prephenate => C00166_Phenylpyruvate + C00001 + C00011  (cytoplasmic)
   Genes: XP_025336561.1 or XP_025338209.1 or XP_025338697.1
   KEGG R01373

7. Phosphoenolpyruvate + D-Erythrose 4-phosphate + H2O => 2-Dehydro-3-deoxy-D-arabino-heptonate 7-phosphate + Orthophosphate (R01826__cyto), EC 2.5.1.54
   C00074_Phosphoenolpyruvate + C00279_D-Erythrose 4-phosphate + C00001 => C04691_2-Dehydro-3-deoxy-D-arabino-heptonate 7-phosphate + C00009_Orthophosphate  (cytoplasmic)
   Genes: XP_025336206.1 or XP_025337872.1
   KEGG R01826

8. Phosphoenolpyruvate + Shikimate 3-phosphate <=> Orthophosphate + 5-O-(1-Carboxyvinyl)-3-phosphoshikimate (R03460__cyto), EC 2.5.1.19
   C00074_Phosphoenolpyruvate + C03175_Shikimate 3-phosphate <=> C00009_Orthophosphate + C01269_5-O-(1-Carboxyvinyl)-3-phosphoshikimate  (cytoplasmic)
   Genes: XP_025336072.1
   KEGG R03460

9. 5-O-(1-Carboxyvinyl)-3-phosphoshikimate => Chorismate + Orthophosphate (R01714__cyto), EC 4.2.3.5
   C01269_5-O-(1-Carboxyvinyl)-3-phosphoshikimate => C00251_Chorismate + C00009_Orthophosphate  (cytoplasmic)
   Genes: XP_025335297.1
   KEGG R01714

10. Chorismate + L-Glutamine => Anthranilate + Pyruvate + L-Glutamate (R00986__cyto), EC 4.1.3.27
   C00251_Chorismate + C00064_L-Glutamine => C00108_Anthranilate + C00022_Pyruvate + C00025_L-Glutamate  (cytoplasmic)
   Genes: XP_025336855.1 or XP_025337896.1
   KEGG R00986

11. N-(5-Phospho-D-ribosyl)anthranilate + Diphosphate => Anthranilate + 5-Phospho-alpha-D-ribose 1-diphosphate (R01073__cyto), EC 2.4.2.18
   C00108_Anthranilate + C00119_5-Phospho-alpha-D-ribose 1-diphosphate => C04302_N-(5-Phospho-D-ribosyl)anthranilate + C00013_Diphosphate  (cytoplasmic)
   Genes: XP_025337772.1
   KEGG R01073

12. N-(5-Phospho-D-ribosyl)anthranilate <=> 1-(2-Carboxyphenylamino)-1-deoxy-D-ribulose 5-phosphate (R03509__cyto), EC 5.3.1.24
   C04302_N-(5-Phospho-D-ribosyl)anthranilate <=> C01302_1-(2-Carboxyphenylamino)-1-deoxy-D-ribulose 5-phosphate  (cytoplasmic)
   KEGG R03509

13. 1-(2-Carboxyphenylamino)-1-deoxy-D-ribulose 5-phosphate => H2O + CO2 + Indoleglycerol phosphate (R03508__cyto), EC 1.1.1.50
   C01302_1-(2-Carboxyphenylamino)-1-deoxy-D-ribulose 5-phosphate => C03506_Indoleglycerol phosphate + C00001 + C00011  (cytoplasmic)
   Genes: XP_025338347.1 or XP_025338697.1 or XP_025339066.1 or XP_025339087.1
   KEGG R03508

14. L-Serine + Indoleglycerol phosphate => L-Tryptophan + D-Glyceraldehyde 3-phosphate + H2O (R02722__cyto), EC 4.2.1.20
   C00065_L-Serine + C03506_Indoleglycerol phosphate => C00078_L-Tryptophan + C00118_D-Glyceraldehyde 3-phosphate + C00001  (cytoplasmic)
   Genes: XP_025339135.1
   KEGG R02722

15. Indoleglycerol phosphate <=> Indole + D-Glyceraldehyde 3-phosphate (R02340__cyto), EC 4.1.2.8, 4.2.1.20
   C03506_Indoleglycerol phosphate <=> C00463_Indole + C00118_D-Glyceraldehyde 3-phosphate  (cytoplasmic)
   Genes: XP_025339135.1
   KEGG R02340

16. L-Serine + Indole => L-Tryptophan + H2O (R00674__cyto), EC 4.2.1.122, 4.2.1.20
   C00065_L-Serine + C00463_Indole => C00078_L-Tryptophan + C00001  (cytoplasmic)
   Genes: XP_025339135.1
   KEGG R00674

17. Chorismate + Ammonia => Anthranilate + Pyruvate + H2O (R00985__cyto), EC 4.1.3.27
   C00014_Ammonia + C00251_Chorismate => C00108_Anthranilate + C00022_Pyruvate + C00001  (cytoplasmic)
   Genes: XP_025336855.1 or XP_025337896.1
   KEGG R00985

18. Chorismate => Prephenate (R01715__cyto), EC 5.4.99.5
   C00251_Chorismate => C00254_Prephenate  (cytoplasmic)
   Genes: XP_025337836.1
   KEGG R01715

19. 2-Dehydro-3-deoxy-D-arabino-heptonate 7-phosphate => 3-Dehydroquinate + Orthophosphate (R03083__cyto), EC 4.2.3.4
   C04691_2-Dehydro-3-deoxy-D-arabino-heptonate 7-phosphate => C00944_3-Dehydroquinate + C00009_Orthophosphate  (cytoplasmic)
   Genes: XP_025336072.1
   KEGG R03083

20. 3-Dehydroquinate => 3-Dehydroshikimate + H2O (R03084__cyto), EC 4.2.1.10
   C00944_3-Dehydroquinate => C02637_3-Dehydroshikimate + C00001  (cytoplasmic)
   Genes: XP_025336072.1 or XP_025338638.1
   KEGG R03084

21. ATP + Shikimate => ADP + Shikimate 3-phosphate (R02412__cyto), EC 2.7.1.71
   C00002_ATP + C00493_Shikimate => C00008_ADP + C03175_Shikimate 3-phosphate  (cytoplasmic)
   Genes: XP_025336072.1
   KEGG R02412

22. L-Arogenate => L-Phenylalanine + H2O + CO2 (R00691__cyto), EC 4.2.1.91, 4.2.1.51
   C00826_L-Arogenate => C00079_L-Phenylalanine + C00001 + C00011  (cytoplasmic)
   Genes: XP_025336561.1 or XP_025338209.1 or XP_025338697.1
   KEGG R00691

23. Quinate + NAD+ => 3-Dehydroquinate + NADH + H+ (R01872__cyto), EC 1.1.1.24, 1.1.1.282
   C00003_NAD+ + C00296_Quinate => C00944_3-Dehydroquinate + C00004_NADH + C00080_H+  (cytoplasmic)
   Genes: XP_025338423.1
   KEGG R01872

Genes: XP_025339135.1, XP_025336072.1, XP_025338638.1, XP_025338163.1, XP_025336206.1, XP_025337872.1, XP_025336571.1, XP_025336561.1, XP_025338209.1, XP_025338697.1, XP_025334622.1, XP_025339021.1, XP_025337772.1, XP_025336855.1, XP_025337896.1, XP_025338423.1, XP_025335297.1, XP_025337836.1, XP_025338347.1, XP_025339066.1, XP_025339087.1